# Nucleotide metabolism - Alistipes indistinctus
KEGG pathway ait01232
Organism: Alistipes indistinctus (Prokaryotes > Bacteria > Bacteroidota > Alistipes)
Derived from the reference map by orthology, which does not show that the pathway is active here.
Class: Pathway map

## Guanine ribonucleotide biosynthesis, IMP => GDP,GTP (module M00050, partly present)
1) IMP => Xanthosine 5'-phosphate. IMP + NAD+ + H2O <=> Xanthosine 5'-phosphate + NADH + H+ (R01130, EC 1.1.1.205). Catalysed by IMP dehydrogenase: guaB (AI2BBH_00900).
2) Xanthosine 5'-phosphate => GMP. ATP + Xanthosine 5'-phosphate + Ammonia <=> AMP + Diphosphate + GMP (R01230, EC 6.3.5.2). Catalysed by GMP synthase (glutamine-hydrolysing): guaA (AI2BBH_21180). Alternatively: ATP + Xanthosine 5'-phosphate + L-Glutamine + H2O <=> AMP + Diphosphate + GMP + L-Glutamate (R01231, EC 6.3.5.2). Catalysed by GMP synthase (glutamine-hydrolysing): guaA.
3) GMP <=> GDP. ATP + GMP <=> ADP + GDP (R00332, EC 2.7.4.8). Catalysed by guanylate kinase: gmk (AI2BBH_23750).
4) GDP <=> GTP. Reaction R00330. No gene is listed for this step.

## Pyrimidine deoxyribonucleotide biosynthesis, UDP => dTTP (module M00938, partly present)
1) UDP <=> dUDP. dUDP + Thioredoxin disulfide + H2O <=> Thioredoxin + UDP (R02018, EC 1.17.4.1). Catalysed by ribonucleoside-diphosphate reductase alpha chain: AI2BBH_09330.
2) dUDP <=> dUTP. Reaction R02331. No gene is listed for this step.
3) dUTP => dUMP. dUTP + H2O <=> dUMP + Diphosphate (R02100, EC 3.6.1.23). Catalysed by dUTP diphosphatase: dut (AI2BBH_09690).
4) dUMP => dTMP. dUMP + 5,10-Methylenetetrahydrofolate <=> Dihydrofolate + dTMP (R02101, EC 2.1.1.45). Catalysed by thymidylate synthase: thyA (AI2BBH_05340).
5) dTMP => dTDP. ATP + dTMP <=> ADP + dTDP (R02094, EC 2.7.4.9). Catalysed by dTMP kinase: AI2BBH_02310.
6) dTDP <=> dTTP. Reaction R02093. No gene is listed for this step.

## Adenine ribonucleotide biosynthesis, IMP => ADP,ATP (module M00049, partly present)
1) IMP => N6-(1,2-Dicarboxyethyl)-AMP. GTP + IMP + L-Aspartate <=> GDP + Orthophosphate + N6-(1,2-Dicarboxyethyl)-AMP (R01135, EC 6.3.4.4). Catalysed by adenylosuccinate synthase: purA (AI2BBH_12740).
2) N6-(1,2-Dicarboxyethyl)-AMP => AMP. N6-(1,2-Dicarboxyethyl)-AMP <=> Fumarate + AMP (R01083, EC 4.3.2.2). Catalysed by adenylosuccinate lyase: AI2BBH_04170.
3) AMP <=> ADP. ATP + AMP <=> 2 ADP (R00127, EC 2.7.4.3). Catalysed by adenylate kinase: adk (AI2BBH_03180).
4) ADP <=> ATP. Reaction R00331. No gene is listed for this step.

## Pyrimidine ribonucleotide biosynthesis, UMP => UDP/UTP,CDP/CTP (module M00052, partly present)
1) UMP <=> UDP. ATP + UMP <=> ADP + UDP (R00158, EC 2.7.4.22). Catalysed by uridylate kinase: pyrH (AI2BBH_11740).
2) UDP <=> UTP. Reaction R00156. No gene is listed for this step.
3) UTP => CTP. ATP + UTP + Ammonia <=> ADP + Orthophosphate + CTP (R00571, EC 6.3.4.2). Catalysed by CTP synthase: pyrG (AI2BBH_21820). Alternatively: ATP + UTP + L-Glutamine + H2O <=> ADP + Orthophosphate + CTP + L-Glutamate (R00573, EC 6.3.4.2). Catalysed by CTP synthase: pyrG.
4) CTP <=> CDP. Reaction R00570. No gene is listed for this step.

## Guanine ribonucleotide degradation, GMP => Urate (module M00959, partly present)
1) GMP => Guanosine. GMP + H2O <=> Guanosine + Orthophosphate (R01227, EC 3.1.3.5). Catalysed by 5'/3'-nucleotidase: surE (AI2BBH_12390); 5'-nucleotidase / UDP-sugar diphosphatase: AI2BBH_12490.
2) Guanosine <=> Guanine. Guanosine + Orthophosphate <=> Guanine + alpha-D-Ribose 1-phosphate (R02147, EC 2.4.2.1). Catalysed by purine-nucleoside phosphorylase: AI2BBH_09100.
3) Guanine => Xanthine. Guanine + H2O <=> Xanthine + Ammonia (R01676, EC 3.5.4.3). Catalysed by guanine deaminase: AI2BBH_15530.
4) Xanthine => Urate. Reaction R02103 or R02107. No gene is listed for this step.

## Further reactions
  ADP => dADP. dADP + Thioredoxin disulfide + H2O <=> Thioredoxin + ADP (R02017, EC 1.17.4.1). Catalysed by ribonucleoside-diphosphate reductase alpha chain: AI2BBH_09330.
  GDP => dGDP. dGDP + Thioredoxin disulfide + H2O <=> GDP + Thioredoxin (R02019, EC 1.17.4.1). Catalysed by ribonucleoside-diphosphate reductase alpha chain: AI2BBH_09330.
  CDP => dCDP. dCDP + Thioredoxin disulfide + H2O <=> Thioredoxin + CDP (R02024, EC 1.17.4.1). Catalysed by ribonucleoside-diphosphate reductase alpha chain: AI2BBH_09330.
  IMP => Inosine. IMP + H2O <=> Inosine + Orthophosphate (R01126, EC 3.1.3.5). Catalysed by 5'/3'-nucleotidase: surE; 5'-nucleotidase / UDP-sugar diphosphatase: AI2BBH_12490.
  AMP => Adenosine. AMP + H2O <=> Adenosine + Orthophosphate (R00183, EC 3.1.3.5). Catalysed by 5'/3'-nucleotidase: surE; 5'-nucleotidase / UDP-sugar diphosphatase: AI2BBH_12490.
  Inosine <=> Hypoxanthine. Inosine + Orthophosphate <=> Hypoxanthine + alpha-D-Ribose 1-phosphate (R01863, EC 2.4.2.1). Catalysed by purine-nucleoside phosphorylase: AI2BBH_09100.
  Adenine => Hypoxanthine. Adenine + H2O <=> Hypoxanthine + Ammonia (R01244, EC 3.5.4.2). Catalysed by adenine deaminase: ade (AI2BBH_17300).
  Hypoxanthine => IMP. IMP + Diphosphate <=> Hypoxanthine + 5-Phospho-alpha-D-ribose 1-diphosphate (R01132, EC 2.4.2.8). Catalysed by hypoxanthine phosphoribosyltransferase: AI2BBH_21680.
  dGMP => Deoxyguanosine. dGMP + H2O <=> Deoxyguanosine + Orthophosphate (R01968, EC 3.1.3.5). Catalysed by 5'/3'-nucleotidase: surE; 5'-nucleotidase / UDP-sugar diphosphatase: AI2BBH_12490.
  Deoxyguanosine <=> Guanine. Deoxyguanosine + Orthophosphate <=> Guanine + 2-Deoxy-D-ribose 1-phosphate (R01969, EC 2.4.2.1). Catalysed by purine-nucleoside phosphorylase: AI2BBH_09100.
  Guanine => GMP. GMP + Diphosphate <=> Guanine + 5-Phospho-alpha-D-ribose 1-diphosphate (R01229, EC 2.4.2.22, 2.4.2.8). Catalysed by hypoxanthine phosphoribosyltransferase: AI2BBH_21680; xanthine phosphoribosyltransferase: xpt (AI2BBH_15520).
  dGMP <=> dGDP. ATP + dGMP <=> ADP + dGDP (R02090, EC 2.7.4.8). Catalysed by guanylate kinase: gmk.
  Uracil => UMP. UMP + Diphosphate <=> Uracil + 5-Phospho-alpha-D-ribose 1-diphosphate (R00966, EC 2.4.2.9). Catalysed by uracil phosphoribosyltransferase: AI2BBH_11790.
  UMP => Uridine. UMP + H2O <=> Uridine + Orthophosphate (R00963, EC 3.1.3.5). Catalysed by 5'/3'-nucleotidase: surE; 5'-nucleotidase / UDP-sugar diphosphatase: AI2BBH_12490.
  Uridine => UMP. ATP + Uridine <=> ADP + UMP (R00964, EC 2.7.1.48). Catalysed by uridine kinase: AI2BBH_03110, udk (AI2BBH_22710).
  Uridine => UMP. GTP + Uridine <=> GDP + UMP (R00968, EC 2.7.1.48). Catalysed by uridine kinase: AI2BBH_03110, udk.
  Uridine <=> Uracil. Uridine + Orthophosphate <=> Uracil + alpha-D-Ribose 1-phosphate (R01876, EC 2.4.2.3). Catalysed by uridine phosphorylase: AI2BBH_01040.
  CMP => Cytidine. CMP + H2O <=> Cytidine + Orthophosphate (R00511, EC 3.1.3.5). Catalysed by 5'/3'-nucleotidase: surE; 5'-nucleotidase / UDP-sugar diphosphatase: AI2BBH_12490.
  Cytidine => CMP. ATP + Cytidine <=> ADP + CMP (R00513, EC 2.7.1.48). Catalysed by uridine kinase: AI2BBH_03110, udk.
  CMP <=> CDP. ATP + CMP <=> ADP + CDP (R00512, EC 2.7.4.25). Catalysed by CMP/dCMP kinase: cmk (AI2BBH_11880).
  Cytidine => CMP. GTP + Cytidine <=> GDP + CMP (R00517, EC 2.7.1.48). Catalysed by uridine kinase: AI2BBH_03110, udk.
  Cytidine => Uridine. Cytidine + H2O <=> Uridine + Ammonia (R01878, EC 3.5.4.5). Catalysed by cytidine deaminase: AI2BBH_00720.
  dCMP => dUMP. dCMP + H2O <=> dUMP + Ammonia (R01663, EC 3.5.4.12). Catalysed by dCMP deaminase: AI2BBH_11270.
  dUMP => dUDP. ATP + dUMP <=> ADP + dUDP (R02098, EC 2.7.4.9). Catalysed by dTMP kinase: AI2BBH_02310.
  dUMP => Deoxyuridine. dUMP + H2O <=> Deoxyuridine + Orthophosphate (R02102, EC 3.1.3.5). Catalysed by 5'/3'-nucleotidase: surE; 5'-nucleotidase / UDP-sugar diphosphatase: AI2BBH_12490.
  dCMP => Deoxycytidine. dCMP + H2O <=> Deoxycytidine + Orthophosphate (R01664, EC 3.1.3.5). Catalysed by 5'/3'-nucleotidase: surE; 5'-nucleotidase / UDP-sugar diphosphatase: AI2BBH_12490.
  Deoxycytidine => dCMP. ATP + Deoxycytidine <=> ADP + dCMP (R01666, EC 2.7.1.74). Catalysed by deoxyadenosine/deoxycytidine kinase: AI2BBH_08870.
  dCMP <=> dCDP. ATP + dCMP <=> ADP + dCDP (R01665, EC 2.7.4.25). Catalysed by CMP/dCMP kinase: cmk.
  Deoxycytidine => Deoxyuridine. Deoxycytidine + H2O <=> Deoxyuridine + Ammonia (R02485, EC 3.5.4.5). Catalysed by cytidine deaminase: AI2BBH_00720.
  dTMP => Thymidine. dTMP + H2O <=> Thymidine + Orthophosphate (R01569, EC 3.1.3.5). Catalysed by 5'/3'-nucleotidase: surE; 5'-nucleotidase / UDP-sugar diphosphatase: AI2BBH_12490.
  dTTP => dTMP. dTTP + H2O <=> dTMP + Diphosphate (R11323, EC 3.6.1.-). Catalysed by nucleoside triphosphate pyrophosphatase: AI2BBH_00820.
  Adenosine <=> Adenine. Adenosine + Orthophosphate <=> Adenine + alpha-D-Ribose 1-phosphate (R01561, EC 2.4.2.1). Catalysed by purine-nucleoside phosphorylase: AI2BBH_09100.
  Xanthine => Xanthosine 5'-phosphate. Xanthosine 5'-phosphate + Diphosphate <=> Xanthine + 5-Phospho-alpha-D-ribose 1-diphosphate (R02142, EC 2.4.2.22, 2.4.2.8). Catalysed by hypoxanthine phosphoribosyltransferase: AI2BBH_21680; xanthine phosphoribosyltransferase: xpt.
  Xanthosine 5'-phosphate => Xanthosine. Xanthosine 5'-phosphate + H2O <=> Xanthosine + Orthophosphate (R02719, EC 3.1.3.5). Catalysed by 5'/3'-nucleotidase: surE; 5'-nucleotidase / UDP-sugar diphosphatase: AI2BBH_12490.
  Xanthosine <=> Xanthine. Xanthosine + Orthophosphate <=> Xanthine + alpha-D-Ribose 1-phosphate (R02297, EC 2.4.2.1). Catalysed by purine-nucleoside phosphorylase: AI2BBH_09100.
  ATP => dATP. ATP + Formate <=> dATP + CO2 + H2O (R11634, EC 1.1.98.6). Catalysed by ribonucleoside-triphosphate reductase (formate): AI2BBH_09580.
  GTP => dGTP. GTP + Formate <=> dGTP + CO2 + H2O (R11633, EC 1.1.98.6). Catalysed by ribonucleoside-triphosphate reductase (formate): AI2BBH_09580.
  UTP => UMP. UTP + H2O <=> UMP + Diphosphate (R00662, EC 3.6.1.-). Catalysed by nucleoside triphosphate pyrophosphatase: AI2BBH_00820.
  UTP => dUTP. UTP + Formate <=> dUTP + CO2 + H2O (R11635, EC 1.1.98.6). Catalysed by ribonucleoside-triphosphate reductase (formate): AI2BBH_09580.
  CTP => CMP. CTP + H2O <=> CMP + Diphosphate (R00515, EC 3.6.1.-). Catalysed by nucleoside triphosphate pyrophosphatase: AI2BBH_00820.
  CTP => dCTP. CTP + Formate <=> dCTP + CO2 + H2O (R11636, EC 1.1.98.6). Catalysed by ribonucleoside-triphosphate reductase (formate): AI2BBH_09580.
  XTP => Xanthosine 5'-phosphate. XTP + H2O <=> Xanthosine 5'-phosphate + Diphosphate (R02720, EC 3.6.1.66). Catalysed by XTP/dITP diphosphohydrolase: AI2BBH_08120.
  dITP => 2'-Deoxyinosine 5'-phosphate. dITP + H2O <=> 2'-Deoxyinosine 5'-phosphate + Diphosphate (R03531, EC 3.6.1.66). Catalysed by XTP/dITP diphosphohydrolase: AI2BBH_08120.
  2'-Deoxyinosine 5'-phosphate => Deoxyinosine. 2'-Deoxyinosine 5'-phosphate + H2O <=> Deoxyinosine + Orthophosphate (R12958, EC 3.1.3.5). Catalysed by 5'/3'-nucleotidase: surE; 5'-nucleotidase / UDP-sugar diphosphatase: AI2BBH_12490.
  Deoxyinosine <=> Hypoxanthine. Deoxyinosine + Orthophosphate <=> Hypoxanthine + 2-Deoxy-D-ribose 1-phosphate (R02748, EC 2.4.2.1). Catalysed by purine-nucleoside phosphorylase: AI2BBH_09100.
  dAMP <=> dADP. ATP + dAMP <=> ADP + dADP (R01547, EC 2.7.4.3). Catalysed by adenylate kinase: adk.
  dAMP => Deoxyadenosine. dAMP + H2O <=> Deoxyadenosine + Orthophosphate (R02088, EC 3.1.3.5). Catalysed by 5'/3'-nucleotidase: surE; 5'-nucleotidase / UDP-sugar diphosphatase: AI2BBH_12490.
  Deoxyadenosine => dAMP. ATP + Deoxyadenosine <=> ADP + dAMP (R02089, EC 2.7.1.76). Catalysed by deoxyadenosine/deoxycytidine kinase: AI2BBH_08870.
  Deoxyadenosine <=> Adenine. Deoxyadenosine + Orthophosphate <=> Adenine + 2-Deoxy-D-ribose 1-phosphate (R02557, EC 2.4.2.1). Catalysed by purine-nucleoside phosphorylase: AI2BBH_09100.
